Amino Acid Metabolism:Alanine, aspartate and glutamate metabolism in an organism or community that the file does not name
Subsystem of iCY1106_github_orig (zoey-rw/soil_microbe_GEMs), a genome-scale metabolic model of an organism or community that the file does not name. It holds 23 reactions and 26 genes.

- 2-oxoglutarate + l-aspartate ⇌ oxaloacetate + l-glutamate in the mitochondrion. aspartate aminotransferase (EC 2.6.1.1), encoded by (MA-162-320) or (MA-334-14).
- 2-oxoglutarate + l-aspartate ⇌ oxaloacetate + l-glutamate in the peroxisome. L-Aspartate:2-oxoglutarate aminotransferase (EC 2.6.1.1), no gene assigned.
- H2O + 2-Oxosuccinamate → oxaloacetate + ammonia in the cytoplasm. omega-amidase (EC 3.5.1.3), encoded by MA-210-130.
- 2-oxoglutarate + l-aspartate ⇌ oxaloacetate + l-glutamate in the cytoplasm. aspartate aminotransferase (EC 2.6.1.1), encoded by MA-189-169.
- 2-oxoglutarate + L-alanine ⇌ pyruvate + l-glutamate in the cytoplasm. Alanine transaminase (EC 2.6.1.2), encoded by (MA-036-1) or (MA-162-399).
- H2O + 2-Oxosuccinamate → oxaloacetate + ammonia in the extracellular. omega-amidase (EC 3.5.1.3), encoded by MA-210-130.
- H+ + NADH + 2-oxoglutarate + l-glutamine → nad+ + 2 l-glutamate in the cytoplasm. glutamate synthase (NADH) (EC 1.4.1.14), encoded by MA-067-169.
- H+ + NADPH + 2-oxoglutarate + l-glutamine → NADP+ + 2 l-glutamate in the cytoplasm. glutamate synthase (NADH) (EC 1.4.1.13), encoded by MA-067-169.
- 2-oxoglutarate + NADPH + H+ + ammonia → NADP+ + H2O + l-glutamate in the mitochondrion. glutamate dehydrogenase [NAD(P)[m] +] (EC 1.4.1.3), encoded by MA-073-492.
- H+ + NADPH + 2-oxoglutarate + ammonia → H2O + NADP+ + l-glutamate in the cytoplasm. glutamate dehydrogenase [NAD(P)[m] +] (EC 1.4.1.3), encoded by MA-210-49.
- 2 H2O + NADP+ + (S)-1-pyrroline-5-carboxylate → H+ + NADPH + l-glutamate in the cytoplasm. 1-pyrroline-5-carboxylate dehydrogenase (EC 1.5.1.12), encoded by MA-153-270.
- NADP+ + 2 H2O + (S)-1-pyrroline-5-carboxylate → NADPH + H+ + l-glutamate in the mitochondrion. 1-pyrroline-5-carboxylate dehydrogenase (EC 1.5.1.12), encoded by (MA-120-95) or (MA-153-270).
- 2 adenosine 5'-triphosphate + H2O + l-glutamine + hydrogencarbonate → H+ + 2 adenosine 5'-diphosphate + orthophosphate + l-glutamate + carbamoyl phosphate in the cytoplasm. Carbamoyl-phosphate synthase (glutamine-hydrolysing) (EC 6.3.5.5), encoded by (MA-326-6 and MA-112-345) or (MA-307-1).
- l-aspartate + carbamoyl phosphate → orthophosphate + n-carbamoyl-l-aspartate in the cytoplasm. aspartate carbamoyltransferase (EC 2.1.3.2), encoded by (MA-184-79 and MA-184-102) or (MA-326-6) or (MA-112-345).
- H2O + 5-phospho-alpha-d-ribose 1-diphosphate + l-glutamine → diphosphate + l-glutamate + 5-phospho-d-ribosylamine in the cytoplasm. amidophosphoribosyltransferase (EC 2.4.2.14), encoded by MA-268-8.
- 2 adenosine 5'-triphosphate + H2O + hydrogencarbonate + l-glutamine → H+ + orthophosphate + 2 adenosine 5'-diphosphate + l-glutamate + carbamoyl phosphate in the mitochondrion. Carbamoyl-phosphate synthase (glutamine-hydrolysing) (EC 6.3.5.5), encoded by MA-326-6 and MA-112-345.
- l-aspartate + carbamoyl phosphate → orthophosphate + n-carbamoyl-l-aspartate in the mitochondrion. aspartate carbamoyltransferase (EC 2.1.3.2), encoded by (MA-184-79 and MA-184-102) or (MA-326-6) or (MA-112-345).
- adenosine 5'-triphosphate + H2O + l-glutamine + l-aspartate → H+ + adenosine 5'-monophosphate + diphosphate + l-glutamate + l-asparagine in the cytoplasm. Asparagine synthase (EC 6.3.5.4), encoded by (MA-173-85) or (MA-297-323) or (MA-326-162).
- n6-(1,2-dicarboxyethyl)-anp ⇌ adenosine 5'-monophosphate + fumarate in the cytoplasm. adenylosuccinate lyase (EC 4.3.2.2), encoded by MA-213-539.
- argininosuccinate ⇌ l-arginine + fumarate in the cytoplasm. Argininosuccinate lyase (EC 4.3.2.1), encoded by MA-072-196.
- H2O + l-asparagine → ammonia + l-aspartate in the cytoplasm. L-asparaginase (EC 3.5.1.1), encoded by MA-090-247.
- adenosine 5'-triphosphate + l-aspartate + l-citrulline → H+ + adenosine 5'-monophosphate + diphosphate + argininosuccinate in the cytoplasm. Argininosuccinate synthase (EC 6.3.4.5, 2.4.1.-), encoded by (MA-055-336) or (MA-297-69).
- GTP C10H12N5O14P3 + l-aspartate + IMP ⇌ H+ + orthophosphate + GDP C10H12N5O11P2 + n6-(1,2-dicarboxyethyl)-anp in the cytoplasm. Adenylosuccinate synthase (EC 6.3.4.4), encoded by MA-213-50.

Genes: MA-162-320, MA-334-14, MA-189-169, MA-173-85, MA-297-323, MA-326-162, MA-090-247, MA-210-130, MA-036-1, MA-162-399, MA-055-336, MA-297-69, MA-072-196, MA-213-50, MA-213-539, MA-184-79, MA-184-102, MA-326-6, MA-112-345, MA-067-169, MA-073-492, MA-210-49, MA-153-270, MA-120-95, MA-307-1, MA-268-8